Fatty acid metabolism - Neisseria bacilliformis
KEGG pathway nbc01212
Organism: Neisseria bacilliformis (Prokaryotes > Bacteria > Betaproteobacteria > Neisseria)
Genes are placed on KEGG's reference pathway by orthology. The organism may not use every step.
Class: Pathway map

## Fatty acid biosynthesis, elongation (module M00083, complete in this genome)
1) Acetyl-[acyl-carrier protein] + Malonyl-[acyl-carrier protein] => Acetoacetyl-[acp]. Acetyl-[acyl-carrier protein] + Malonyl-[acyl-carrier protein] <=> Acetoacetyl-[acp] + CO2 + Acyl-carrier protein (R04355, EC 2.3.1.179, 2.3.1.41). Catalysed by 3-oxoacyl-[acyl-carrier-protein] synthase I: H3L91_00445, fabB (H3L91_05715); 3-oxoacyl-[acyl-carrier-protein] synthase II: fabF (H3L91_00765), H3L91_01195.
2) Acetoacetyl-[acp] => (3R)-3-Hydroxybutanoyl-[acyl-carrier protein]. (3R)-3-Hydroxybutanoyl-[acyl-carrier protein] + NADP+ <=> Acetoacetyl-[acp] + NADPH + H+ (R04533, EC 1.1.1.100). Catalysed by 3-oxoacyl-[acyl-carrier protein] reductase: fabG (H3L91_01190), fabG (H3L91_02025).
3) (3R)-3-Hydroxybutanoyl-[acyl-carrier protein] => But-2-enoyl-[acyl-carrier protein]. (3R)-3-Hydroxybutanoyl-[acyl-carrier protein] <=> But-2-enoyl-[acyl-carrier protein] + H2O (R04428, EC 4.2.1.59). Catalysed by 3-hydroxyacyl-[acyl-carrier protein] dehydratase / trans-2-decenoyl-[acyl-carrier protein] isomerase: fabA (H3L91_05720); 3-hydroxyacyl-[acyl-carrier-protein] dehydratase: fabZ (H3L91_03795).
4) But-2-enoyl-[acyl-carrier protein] => Butyryl-[acp]. Butyryl-[acp] + NAD+ <=> But-2-enoyl-[acyl-carrier protein] + NADH + H+ (R04429, EC 1.3.1.9). Catalysed by enoyl-[acyl-carrier protein] reductase I: fabI (H3L91_01330). Alternatively: Butyryl-[acp] + NADP+ <=> But-2-enoyl-[acyl-carrier protein] + NADPH + H+ (R04430, EC 1.3.1.10). Catalysed by enoyl-[acyl-carrier protein] reductase I: fabI.
5) Butyryl-[acp] + Malonyl-[acyl-carrier protein] => 3-Oxohexanoyl-[acp]. Butyryl-[acp] + Malonyl-[acyl-carrier protein] <=> 3-Oxohexanoyl-[acp] + CO2 + Acyl-carrier protein (R04952, EC 2.3.1.179, 2.3.1.41). Catalysed by 3-oxoacyl-[acyl-carrier-protein] synthase I: H3L91_00445, fabB; 3-oxoacyl-[acyl-carrier-protein] synthase II: fabF, H3L91_01195.
6) 3-Oxohexanoyl-[acp] => (3R)-3-Hydroxyhexanoyl-[acyl-carrier protein]. (3R)-3-Hydroxyhexanoyl-[acyl-carrier protein] + NADP+ <=> 3-Oxohexanoyl-[acp] + NADPH + H+ (R04953, EC 1.1.1.100). Catalysed by 3-oxoacyl-[acyl-carrier protein] reductase: fabG.
7) (3R)-3-Hydroxyhexanoyl-[acyl-carrier protein] => trans-Hex-2-enoyl-[acp]. (3R)-3-Hydroxyhexanoyl-[acyl-carrier protein] <=> trans-Hex-2-enoyl-[acp] + H2O (R04954, EC 4.2.1.59). Catalysed by 3-hydroxyacyl-[acyl-carrier protein] dehydratase / trans-2-decenoyl-[acyl-carrier protein] isomerase: fabA; 3-hydroxyacyl-[acyl-carrier-protein] dehydratase: fabZ.
8) trans-Hex-2-enoyl-[acp] => Hexanoyl-[acp]. Hexanoyl-[acp] + NAD+ <=> trans-Hex-2-enoyl-[acp] + NADH + H+ (R04955, EC 1.3.1.9). Catalysed by enoyl-[acyl-carrier protein] reductase I: fabI. Alternatively: Hexanoyl-[acp] + NADP+ <=> trans-Hex-2-enoyl-[acp] + NADPH + H+ (R04956, EC 1.3.1.10). Catalysed by enoyl-[acyl-carrier protein] reductase I: fabI.
9) Hexanoyl-[acp] + Malonyl-[acyl-carrier protein] => 3-Oxooctanoyl-[acp]. Hexanoyl-[acp] + Malonyl-[acyl-carrier protein] <=> 3-Oxooctanoyl-[acp] + CO2 + Acyl-carrier protein (R04957, EC 2.3.1.179, 2.3.1.41). Catalysed by 3-oxoacyl-[acyl-carrier-protein] synthase I: H3L91_00445, fabB; 3-oxoacyl-[acyl-carrier-protein] synthase II: fabF, H3L91_01195.
10) 3-Oxooctanoyl-[acp] => (3R)-3-Hydroxyoctanoyl-[acyl-carrier protein]. (3R)-3-Hydroxyoctanoyl-[acyl-carrier protein] + NADP+ <=> 3-Oxooctanoyl-[acp] + NADPH + H+ (R04536, EC 1.1.1.100). Catalysed by 3-oxoacyl-[acyl-carrier protein] reductase: fabG.
11) (3R)-3-Hydroxyoctanoyl-[acyl-carrier protein] => trans-Oct-2-enoyl-[acp]. (3R)-3-Hydroxyoctanoyl-[acyl-carrier protein] <=> trans-Oct-2-enoyl-[acp] + H2O (R04537, EC 4.2.1.59). Catalysed by 3-hydroxyacyl-[acyl-carrier protein] dehydratase / trans-2-decenoyl-[acyl-carrier protein] isomerase: fabA; 3-hydroxyacyl-[acyl-carrier-protein] dehydratase: fabZ.
12) trans-Oct-2-enoyl-[acp] => Octanoyl-[acp]. Octanoyl-[acp] + NAD+ <=> trans-Oct-2-enoyl-[acp] + NADH + H+ (R04958, EC 1.3.1.9). Catalysed by enoyl-[acyl-carrier protein] reductase I: fabI. Alternatively: Octanoyl-[acp] + NADP+ <=> trans-Oct-2-enoyl-[acp] + NADPH + H+ (R04959, EC 1.3.1.10). Catalysed by enoyl-[acyl-carrier protein] reductase I: fabI.
13) Octanoyl-[acp] + Malonyl-[acyl-carrier protein] => 3-Oxodecanoyl-[acp]. Octanoyl-[acp] + Malonyl-[acyl-carrier protein] <=> 3-Oxodecanoyl-[acp] + CO2 + Acyl-carrier protein (R04960, EC 2.3.1.179, 2.3.1.41). Catalysed by 3-oxoacyl-[acyl-carrier-protein] synthase I: H3L91_00445, fabB; 3-oxoacyl-[acyl-carrier-protein] synthase II: fabF, H3L91_01195.
14) 3-Oxodecanoyl-[acp] => (3R)-3-Hydroxydecanoyl-[acyl-carrier protein]. (3R)-3-Hydroxydecanoyl-[acyl-carrier protein] + NADP+ <=> 3-Oxodecanoyl-[acp] + NADPH (R04534, EC 1.1.1.100). Catalysed by 3-oxoacyl-[acyl-carrier protein] reductase: fabG.
15) (3R)-3-Hydroxydecanoyl-[acyl-carrier protein] => trans-Dec-2-enoyl-[acp]. (3R)-3-Hydroxydecanoyl-[acyl-carrier protein] <=> trans-Dec-2-enoyl-[acp] + H2O (R04535, EC 4.2.1.59). Catalysed by 3-hydroxyacyl-[acyl-carrier protein] dehydratase / trans-2-decenoyl-[acyl-carrier protein] isomerase: fabA; 3-hydroxyacyl-[acyl-carrier-protein] dehydratase: fabZ.
16) trans-Dec-2-enoyl-[acp] => Decanoyl-[acp]. Decanoyl-[acp] + NAD+ <=> trans-Dec-2-enoyl-[acp] + NADH + H+ (R04961, EC 1.3.1.9). Catalysed by enoyl-[acyl-carrier protein] reductase I: fabI. Alternatively: Decanoyl-[acp] + NADP+ <=> trans-Dec-2-enoyl-[acp] + NADPH + H+ (R04962, EC 1.3.1.10). Catalysed by enoyl-[acyl-carrier protein] reductase I: fabI.
17) Decanoyl-[acp] + Malonyl-[acyl-carrier protein] => 3-Oxododecanoyl-[acp]. Decanoyl-[acp] + Malonyl-[acyl-carrier protein] <=> 3-Oxododecanoyl-[acp] + CO2 + Acyl-carrier protein (R04963, EC 2.3.1.179, 2.3.1.41). Catalysed by 3-oxoacyl-[acyl-carrier-protein] synthase I: H3L91_00445, fabB; 3-oxoacyl-[acyl-carrier-protein] synthase II: fabF, H3L91_01195.
18) 3-Oxododecanoyl-[acp] => (3R)-3-Hydroxydodecanoyl-[acyl-carrier protein]. (3R)-3-Hydroxydodecanoyl-[acyl-carrier protein] + NADP+ <=> 3-Oxododecanoyl-[acp] + NADPH + H+ (R04964, EC 1.1.1.100). Catalysed by 3-oxoacyl-[acyl-carrier protein] reductase: fabG.
19) (3R)-3-Hydroxydodecanoyl-[acyl-carrier protein] => trans-Dodec-2-enoyl-[acp]. (3R)-3-Hydroxydodecanoyl-[acyl-carrier protein] <=> trans-Dodec-2-enoyl-[acp] + H2O (R04965, EC 4.2.1.59). Catalysed by 3-hydroxyacyl-[acyl-carrier protein] dehydratase / trans-2-decenoyl-[acyl-carrier protein] isomerase: fabA; 3-hydroxyacyl-[acyl-carrier-protein] dehydratase: fabZ.
20) trans-Dodec-2-enoyl-[acp] => Dodecanoyl-[acyl-carrier protein]. Dodecanoyl-[acyl-carrier protein] + NAD+ <=> trans-Dodec-2-enoyl-[acp] + NADH + H+ (R04724, EC 1.3.1.9). Catalysed by enoyl-[acyl-carrier protein] reductase I: fabI. Alternatively: Dodecanoyl-[acyl-carrier protein] + NADP+ <=> trans-Dodec-2-enoyl-[acp] + NADPH + H+ (R04725, EC 1.3.1.10). Catalysed by enoyl-[acyl-carrier protein] reductase I: fabI.
21) Dodecanoyl-[acyl-carrier protein] + Malonyl-[acyl-carrier protein] => 3-Oxotetradecanoyl-[acp]. Dodecanoyl-[acyl-carrier protein] + Malonyl-[acyl-carrier protein] <=> 3-Oxotetradecanoyl-[acp] + CO2 + Acyl-carrier protein (R04726, EC 2.3.1.179, 2.3.1.41). Catalysed by 3-oxoacyl-[acyl-carrier-protein] synthase I: H3L91_00445, fabB; 3-oxoacyl-[acyl-carrier-protein] synthase II: fabF, H3L91_01195.
22) 3-Oxotetradecanoyl-[acp] => (3R)-3-Hydroxytetradecanoyl-[acyl-carrier protein]. (3R)-3-Hydroxytetradecanoyl-[acyl-carrier protein] + NADP+ <=> 3-Oxotetradecanoyl-[acp] + NADPH + H+ (R04566, EC 1.1.1.100). Catalysed by 3-oxoacyl-[acyl-carrier protein] reductase: fabG.
23) (3R)-3-Hydroxytetradecanoyl-[acyl-carrier protein] => trans-Tetradec-2-enoyl-[acp]. (3R)-3-Hydroxytetradecanoyl-[acyl-carrier protein] <=> trans-Tetradec-2-enoyl-[acp] + H2O (R04568, EC 4.2.1.59). Catalysed by 3-hydroxyacyl-[acyl-carrier protein] dehydratase / trans-2-decenoyl-[acyl-carrier protein] isomerase: fabA; 3-hydroxyacyl-[acyl-carrier-protein] dehydratase: fabZ.
24) trans-Tetradec-2-enoyl-[acp] => Tetradecanoyl-[acp]. Tetradecanoyl-[acp] + NAD+ <=> trans-Tetradec-2-enoyl-[acp] + NADH + H+ (R04966, EC 1.3.1.9). Catalysed by enoyl-[acyl-carrier protein] reductase I: fabI. Alternatively: Tetradecanoyl-[acp] + NADP+ <=> trans-Tetradec-2-enoyl-[acp] + NADPH + H+ (R04967, EC 1.3.1.10). Catalysed by enoyl-[acyl-carrier protein] reductase I: fabI.
25) Tetradecanoyl-[acp] + Malonyl-[acyl-carrier protein] => 3-Oxohexadecanoyl-[acp]. Tetradecanoyl-[acp] + Malonyl-[acyl-carrier protein] <=> 3-Oxohexadecanoyl-[acp] + CO2 + Acyl-carrier protein (R04968, EC 2.3.1.179, 2.3.1.41). Catalysed by 3-oxoacyl-[acyl-carrier-protein] synthase I: H3L91_00445, fabB; 3-oxoacyl-[acyl-carrier-protein] synthase II: fabF, H3L91_01195.
26) 3-Oxohexadecanoyl-[acp] => (3R)-3-Hydroxypalmitoyl-[acyl-carrier protein]. (3R)-3-Hydroxypalmitoyl-[acyl-carrier protein] + NADP+ <=> 3-Oxohexadecanoyl-[acp] + NADPH + H+ (R04543, EC 1.1.1.100). Catalysed by 3-oxoacyl-[acyl-carrier protein] reductase: fabG.
27) (3R)-3-Hydroxypalmitoyl-[acyl-carrier protein] => trans-Hexadec-2-enoyl-[acp]. (3R)-3-Hydroxypalmitoyl-[acyl-carrier protein] <=> trans-Hexadec-2-enoyl-[acp] + H2O (R04544, EC 4.2.1.59). Catalysed by 3-hydroxyacyl-[acyl-carrier protein] dehydratase / trans-2-decenoyl-[acyl-carrier protein] isomerase: fabA; 3-hydroxyacyl-[acyl-carrier-protein] dehydratase: fabZ.
28) trans-Hexadec-2-enoyl-[acp] => Hexadecanoyl-[acp]. Hexadecanoyl-[acp] + NAD+ <=> trans-Hexadec-2-enoyl-[acp] + NADH + H+ (R04969, EC 1.3.1.9). Catalysed by enoyl-[acyl-carrier protein] reductase I: fabI. Alternatively: Hexadecanoyl-[acp] + NADP+ <=> trans-Hexadec-2-enoyl-[acp] + NADPH + H+ (R04970, EC 1.3.1.10). Catalysed by enoyl-[acyl-carrier protein] reductase I: fabI.

## Fatty acid biosynthesis, initiation (module M00082, complete in this genome)
1) Acetyl-CoA => Malonyl-CoA. ATP + Acetyl-CoA + HCO3- <=> ADP + Orthophosphate + Malonyl-CoA (R00742, EC 6.4.1.2). Catalysed by acetyl-CoA carboxylase, biotin carboxylase subunit: accC (H3L91_04055); acetyl-CoA carboxylase carboxyl transferase subunit alpha: H3L91_07410; acetyl-CoA carboxylase carboxyl transferase subunit beta: H3L91_07790; acetyl-CoA carboxylase biotin carboxyl carrier protein: H3L91_04045.
2) Malonyl-CoA => Malonyl-[acyl-carrier protein]. Malonyl-CoA + Acyl-carrier protein <=> CoA + Malonyl-[acyl-carrier protein] (R01626, EC 2.3.1.39). Catalysed by [acyl-carrier-protein] S-malonyltransferase: fabD (H3L91_11825).
3) From the substrate of step 1: Acetyl-CoA => Acetyl-[acyl-carrier protein]. Reaction R01624. No gene is listed for this step.
4) Acetyl-[acyl-carrier protein] + Malonyl-[acyl-carrier protein] => Acetoacetyl-[acp]. Reaction R04355 (H3L91_00445, fabB, fabF, H3L91_01195), as in step 1 of module M00083.
- Alternative to steps 3-4: Acetyl-CoA + Malonyl-[acyl-carrier protein] => Acetoacetyl-[acp]. Acetyl-CoA + Malonyl-[acyl-carrier protein] <=> Acetoacetyl-[acp] + CoA + CO2 (R10707, EC 2.3.1.180). Catalysed by 3-oxoacyl-[acyl-carrier-protein] synthase III: H3L91_11835.

## Further reactions
- Hexadecanoic acid => Palmitoyl-CoA. ATP + Hexadecanoic acid + CoA <=> AMP + Palmitoyl-CoA + Diphosphate (R01280, EC 6.2.1.3). Catalysed by long-chain-fatty-acid---CoA ligase: H3L91_06510.
- Hexadecanoyl-[acp] => 3-Oxostearoyl-[acp]. Hexadecanoyl-[acp] + Malonyl-[acyl-carrier protein] <=> 3-Oxostearoyl-[acp] + Acyl-carrier protein + CO2 (R07762, EC 2.3.1.179, 2.3.1.41). Catalysed by 3-oxoacyl-[acyl-carrier-protein] synthase I: H3L91_00445, fabB; 3-oxoacyl-[acyl-carrier-protein] synthase II: fabF, H3L91_01195.
- 3-Oxostearoyl-[acp] => (3R)-3-Hydroxyoctadecanoyl-[acyl-carrier protein]. 3-Oxostearoyl-[acp] + NADPH + H+ <=> (3R)-3-Hydroxyoctadecanoyl-[acyl-carrier protein] + NADP+ (R07763, EC 1.1.1.100). Catalysed by 3-oxoacyl-[acyl-carrier protein] reductase: fabG.
- (3R)-3-Hydroxyoctadecanoyl-[acyl-carrier protein] => (2E)-Octadecenoyl-[acp]. (3R)-3-Hydroxyoctadecanoyl-[acyl-carrier protein] <=> (2E)-Octadecenoyl-[acp] + H2O (R07764, EC 2.3.1.-, 4.2.1.-). Catalysed by 3-hydroxyacyl-[acyl-carrier-protein] dehydratase: fabZ.
- (2E)-Octadecenoyl-[acp] => Octadecanoyl-[acyl-carrier protein]. (2E)-Octadecenoyl-[acp] + NADH + H+ <=> Octadecanoyl-[acyl-carrier protein] + NAD+ (R07765, EC 1.3.1.9). Catalysed by enoyl-[acyl-carrier protein] reductase I: fabI.

## Modules complete in this genome
- beta-Oxidation, acyl-CoA synthesis (M00086)
- Fatty acid biosynthesis, initiation (M00082)
- Fatty acid biosynthesis, elongation (M00083)

## Related pathways
- Citrate cycle (TCA cycle)
